A KEGG organism pathway
Organism: Janibacter indicus (Prokaryotes > Bacteria > Actinomycetota > Janibacter)
Derived from the reference map by orthology, which does not show that the pathway is active here.

## Reaction sequence 1
(1) D-Fructose 6-phosphate => D-Glucosamine 6-phosphate. L-Glutamine + D-Fructose 6-phosphate <=> L-Glutamate + D-Glucosamine 6-phosphate (R00768, EC 2.6.1.16). Catalysed by glutamine---fructose-6-phosphate transaminase (isomerizing): ASJ30_12080.
(2) D-Glucosamine 6-phosphate => alpha-D-Glucosamine 1-phosphate. alpha-D-Glucosamine 1-phosphate <=> D-Glucosamine 6-phosphate (R02060, EC 5.4.2.10). Catalysed by phosphoglucosamine mutase: ASJ30_03025.
(3) alpha-D-Glucosamine 1-phosphate => N-Acetyl-alpha-D-glucosamine 1-phosphate. Acetyl-CoA + alpha-D-Glucosamine 1-phosphate <=> CoA + N-Acetyl-alpha-D-glucosamine 1-phosphate (R05332, EC 2.3.1.157). Catalysed by bifunctional UDP-N-acetylglucosamine pyrophosphorylase / glucosamine-1-phosphate N-acetyltransferase: glmU (ASJ30_12295).
(4) N-Acetyl-alpha-D-glucosamine 1-phosphate => UDP-N-acetyl-alpha-D-glucosamine. UTP + N-Acetyl-alpha-D-glucosamine 1-phosphate <=> Diphosphate + UDP-N-acetyl-alpha-D-glucosamine (R00416, EC 2.7.7.23). Catalysed by bifunctional UDP-N-acetylglucosamine pyrophosphorylase / glucosamine-1-phosphate N-acetyltransferase: glmU.
(5) UDP-N-acetyl-alpha-D-glucosamine => UDP-N-acetyl-3-(1-carboxyvinyl)-D-glucosamine. Phosphoenolpyruvate + UDP-N-acetyl-alpha-D-glucosamine <=> UDP-N-acetyl-3-(1-carboxyvinyl)-D-glucosamine + Orthophosphate (R00660, EC 2.5.1.7). Catalysed by UDP-N-acetylglucosamine 1-carboxyvinyltransferase: ASJ30_06900.
(6) UDP-N-acetyl-3-(1-carboxyvinyl)-D-glucosamine => UDP-N-acetylmuramate. UDP-N-acetylmuramate + NAD+ <=> UDP-N-acetyl-3-(1-carboxyvinyl)-D-glucosamine + NADH + H+ (R03191, EC 1.3.1.98). Catalysed by UDP-N-acetylmuramate dehydrogenase: ASJ30_02680. Alternatively: UDP-N-acetylmuramate + NADP+ <=> UDP-N-acetyl-3-(1-carboxyvinyl)-D-glucosamine + NADPH + H+ (R03192, EC 1.3.1.98). Catalysed by UDP-N-acetylmuramate dehydrogenase: ASJ30_02680.

## Reaction sequence 2
(1) alpha-D-Glucose => alpha-D-Glucose 6-phosphate. ATP + alpha-D-Glucose <=> ADP + alpha-D-Glucose 6-phosphate (R01786, EC 2.7.1.2). Catalysed by glucokinase: ASJ30_06645, ASJ30_06650. Alternatively: Polyphosphate + alpha-D-Glucose <=> Polyphosphate + alpha-D-Glucose 6-phosphate (R02189, EC 2.7.1.63). Catalysed by polyphosphate glucokinase: ASJ30_09120.
(2) alpha-D-Glucose 6-phosphate => D-Glucose 1-phosphate. D-Glucose 1-phosphate <=> alpha-D-Glucose 6-phosphate (R00959, EC 5.4.2.2). Catalysed by phosphoglucomutase: ASJ30_14250.
(3) D-Glucose 1-phosphate => UDP-glucose. UTP + D-Glucose 1-phosphate <=> Diphosphate + UDP-glucose (R00289, EC 2.7.7.9). Catalysed by UTP--glucose-1-phosphate uridylyltransferase: ASJ30_02105.

## Reaction sequence 3
(1) D-Fructose 6-phosphate <=> D-Mannose 6-phosphate. D-Mannose 6-phosphate <=> D-Fructose 6-phosphate (R00772, EC 5.3.1.8). Catalysed by mannose-6-phosphate isomerase: ASJ30_01540; glucose/mannose-6-phosphate isomerase: ASJ30_11140.
(2) D-Mannose 6-phosphate <=> D-Mannose 1-phosphate (R01818, EC 5.4.2.8). Catalysed by phosphomannomutase: manB (ASJ30_11150), ASJ30_11485.
(3) D-Mannose 1-phosphate => GDP-mannose. GTP + D-Mannose 1-phosphate <=> Diphosphate + GDP-mannose (R00885, EC 2.7.7.13). Catalysed by mannose-1-phosphate guanylyltransferase: ASJ30_08510; mannose-1-phosphate guanylyltransferase: ASJ30_04005, ASJ30_11555.

## Reaction sequence 4 (genes listed for only part of it)
(1) Sedoheptulose 7-phosphate <=> D-glycero-alpha-D-manno-Heptose 7-phosphate (R09769, EC 5.3.1.28). Catalysed by D-sedoheptulose 7-phosphate isomerase: ASJ30_08435.
(2) D-glycero-alpha-D-manno-Heptose 7-phosphate => D-glycero-alpha-D-manno-Heptose 1,7-bisphosphate. D-glycero-alpha-D-manno-Heptose 7-phosphate + ATP <=> D-glycero-alpha-D-manno-Heptose 1,7-bisphosphate + ADP (R09770, EC 2.7.1.168). Catalysed by D-glycero-alpha-D-manno-heptose-7-phosphate kinase: ASJ30_08440.
(3) D-glycero-alpha-D-manno-Heptose 1,7-bisphosphate => D-glycero-alpha-D-manno-Heptose 1-phosphate. D-glycero-alpha-D-manno-Heptose 1,7-bisphosphate + H2O <=> D-glycero-alpha-D-manno-Heptose 1-phosphate + Orthophosphate (R09771, EC 3.1.3.83). Catalysed by D-glycero-D-manno-heptose 1,7-bisphosphate phosphatase: ASJ30_08430.
(4) D-glycero-alpha-D-manno-Heptose 1-phosphate => GDP-D-glycero-alpha-D-manno-heptose. Reaction R09772. No gene is listed for this step.

## Reaction sequence 5 (genes listed for only part of it)
(1) D-Glucose 1-phosphate => dTDP-glucose. dTTP + D-Glucose 1-phosphate <=> Diphosphate + dTDP-glucose (R02328, EC 2.7.7.24). Catalysed by glucose-1-phosphate thymidylyltransferase: ASJ30_04085.
(2) dTDP-glucose => dTDP-4-oxo-6-deoxy-D-glucose. dTDP-glucose <=> dTDP-4-oxo-6-deoxy-D-glucose + H2O (R06513, EC 4.2.1.46). Catalysed by dTDP-glucose 4,6-dehydratase: ASJ30_04095.
(3) dTDP-4-oxo-6-deoxy-D-glucose => dTDP-4-dehydro-beta-L-rhamnose. Reaction R06514. No gene is listed for this step.
(4) dTDP-4-dehydro-beta-L-rhamnose => dTDP-L-rhamnose. Reaction R02777. No gene is listed for this step.

## Reaction sequence 6 (genes listed for only part of it)
(1) UDP-glucose => UDP-glucuronate. UDP-glucose + H2O + 2 NAD+ <=> UDP-glucuronate + 2 NADH + 2 H+ (R00286, EC 1.1.1.22). Catalysed by UDPglucose 6-dehydrogenase: ASJ30_11275.
(2) UDP-glucuronate => UDP-D-xylose. UDP-glucuronate <=> UDP-D-xylose + CO2 (R01384, EC 4.1.1.35). Catalysed by UDP-glucuronate decarboxylase: ASJ30_11610.
(3) UDP-D-xylose <=> UDP-L-arabinose. Reaction R01473. No gene is listed for this step.

## Further reactions
* Sedoheptulose 7-phosphate <=> D-glycero-beta-D-manno-Heptose 7-phosphate (R05645, EC 5.3.1.28). Catalysed by D-sedoheptulose 7-phosphate isomerase: ASJ30_08435.
* D-glycero-beta-D-manno-Heptose 1,7-bisphosphate => D-glycero-beta-D-manno-Heptose 1-phosphate. D-glycero-beta-D-manno-Heptose 1,7-bisphosphate + H2O <=> D-glycero-beta-D-manno-Heptose 1-phosphate + Orthophosphate (R05647, EC 3.1.3.82). Catalysed by D-glycero-D-manno-heptose 1,7-bisphosphate phosphatase: ASJ30_08430.
* UDP-N-acetyl-alpha-D-glucosamine => UDP-N-acetyl-2-amino-2-deoxy-D-glucuronate. UDP-N-acetyl-alpha-D-glucosamine + 2 NAD+ + H2O <=> UDP-N-acetyl-2-amino-2-deoxy-D-glucuronate + 2 NADH + 2 H+ (R00421, EC 1.1.1.136). Catalysed by UDP-N-acetyl-D-glucosamine dehydrogenase: ASJ30_01175.
* UDP-N-acetyl-alpha-D-glucosamine <=> UDP-N-acetyl-D-mannosamine (R00420, EC 5.1.3.14). Catalysed by UDP-N-acetylglucosamine 2-epimerase (non-hydrolysing): ASJ30_01195.
* UDP-glucose <=> UDP-alpha-D-galactose (R00291, EC 5.1.3.2). Catalysed by UDP-glucose 4-epimerase: ASJ30_03910, ASJ30_12480.
* D-Glucose 1-phosphate => ADP-glucose. ATP + D-Glucose 1-phosphate <=> Diphosphate + ADP-glucose (R00948, EC 2.7.7.27). Catalysed by glucose-1-phosphate adenylyltransferase: ASJ30_06930, ASJ30_08120.
* alpha-D-Glucose 6-phosphate <=> D-Fructose 6-phosphate (R13199, EC 5.3.1.9). Catalysed by glucose-6-phosphate isomerase: ASJ30_08270; glucose/mannose-6-phosphate isomerase: ASJ30_11140.
* D-Fructose => D-Fructose 6-phosphate. ATP + D-Fructose <=> ADP + D-Fructose 6-phosphate (R00760, EC 2.7.1.4). Catalysed by fructokinase: ASJ30_03065.

This pathway is Biosynthesis of nucleotide sugars - Janibacter indicus.
KEGG pathway jte01250
Class: Pathway map

## Modules complete in this genome
* UDP-Glc biosynthesis, Glc => UDP-Glc (M00549)
* UDP-GlcNAc biosynthesis, prokaryotes, Fru-6P => UDP-GlcNAc (M00909)
* UDP-MurNAc biosynthesis, Fru-6P => UDP-MurNAc (M00995)
* GDP-Man biosynthesis, Fru-6P => GDP-Man (M01000)
